Valine, leucine and isoleucine degradation in Gardnerella vaginalis
Subsystem of 2702.94 (emmamglass/Gardnerella_Pangenome), a genome-scale metabolic model of Gardnerella vaginalis. It holds 4 reactions and 3 genes.
The model file names no subsystems; reactions are grouped by the subsystem or pathway that their identifiers have in BiGG, VMH, KEGG or MetaCyc, so a group may be only a fragment of its pathway.
Identifiers like blo:BL0852 are KEGG genes, often of other species, which seem to stand in for this genome's matching genes.

1. Valine Transaminase, EC 2.6.1.42, 2.6.1.6
   2-Oxoglutarate + L-Valine <=> 3-Methyl-2-oxobutanoate + L-Glutamate  (cytosol)
   Genes: blo:BL0852

2. Isoleucine Transaminase, EC 2.6.1.42
   L-Isoleucine + 2-Oxoglutarate <=> 3MOP + L-Glutamate  (cytosol)
   Genes: blo:BL0852

3. BRANCHED-CHAINAMINOTRANSFERLEU-RXN, EC 2.6.1.42, 2.6.1.6, 2.6.1.67
   L-Leucine + 2-Oxoglutarate <=> 4MOP + L-Glutamate  (cytosol)
   Genes: blo:BL0852

4. Propionyl-Coa Carboxylase, EC 6.4.1.3
   ATP + Propionyl-CoA + H2CO3 => D-methylmalonyl-CoA + ADP + Phosphate + H+  (cytosol)
   Genes: bado:BBMN23_0282 or sij:SCIP_0275

Genes: blo:BL0852, bado:BBMN23_0282, sij:SCIP_0275